Reactions with no subsystem in Paraprevotella xylaniphila (metagenomic species pangenome msp_0097) (part 2 of 3)
Subsystem of Gut microbiome atlas model msp_0097, a genome-scale metabolic model of Paraprevotella xylaniphila (metagenomic species pangenome msp_0097). It holds 541 reactions.

reaction | equation | compartment | EC | gene rule | PMID
glycerol-3-phosphate acyltransferase (C18:0) | Glycerol-3-phosphate + Octadecanoyl-ACP -> ACP + 1-octadecanoyl-sn-glycerol 3-phosphate | cytosol | 2.3.1.15 | - | -
1-octadecanoyl-sn-glycerol 3-phosphate O-acyltransferase (n-C18:0) | Octadecanoyl-ACP + 1-octadecanoyl-sn-glycerol 3-phosphate -> ACP + 1,2-dioctadecanoyl-sn-glycerol 3-phosphate | cytosol | 2.3.1.51 | - | -
Lysophospholipase L1 (2-acylglycerophosphotidate, n-C18:0) (periplasm) | H2O + 1-octadecanoyl-sn-glycerol 3-phosphate -> H+ + Glycerol-3-phosphate + ocdca | cytosol | 3.1.1.5 | - | -
palmitoyl-glycerol-3-phosphate O-acyltransferase | Glycerol-3-phosphate + Palmitoyl-CoA -> CoA + 1-hexadecanoyl-sn-glycerol 3-phosphate | cytosol | 2.3.1.15 | - | -
palmitoyl-1-acylglycerol-3-phosphate O-acyltransferase | Palmitoyl-CoA + 1-hexadecanoyl-sn-glycerol 3-phosphate -> CoA + 1,2-dihexadecanoyl-sn-glycerol 3-phosphate | cytosol | 2.3.1.51 | - | -
myristoyl-glycerol-3-phosphate O-acyltransferase | Glycerol-3-phosphate + Myristoyl-CoA -> CoA + 1-tetradecanoyl-sn-glycerol 3-phosphate | cytosol | 2.3.1.15 | - | -
myristoyl-1-acylglycerol-3-phosphate O-acyltransferase | Myristoyl-CoA + 1-tetradecanoyl-sn-glycerol 3-phosphate -> CoA + 1,2-ditetradecanoyl-sn-glycerol 3-phosphate | cytosol | 2.3.1.51 | - | -
isoheptadecanoyl-glycerol-3-phosphate O-acyltransferase | Glycerol-3-phosphate + fa11coa -> CoA + 1-isoheptadecanoyl-sn-glycerol 3-phosphate | cytosol | 2.3.1.15 | - | -
isoheptadecanoyl-1-acylglycerol-3-phosphate O-acyltransferase | fa11coa + 1-isoheptadecanoyl-sn-glycerol 3-phosphate -> CoA + 1,2-diisoheptadecanoyl-sn-glycerol 3-phosphate | cytosol | 2.3.1.51 | - | -
anteisoheptadecanoyl-glycerol-3-phosphate O-acyltransferase | Glycerol-3-phosphate + fa12coa -> CoA + 1-anteisoheptadecanoyl-sn-glycerol 3-phosphate | cytosol | 2.3.1.15 | - | -
anteisoheptadecanoyl-1-acylglycerol-3-phosphate O-acyltransferase | fa12coa + 1-anteisoheptadecanoyl-sn-glycerol 3-phosphate -> CoA + 1,2-dianteisoheptadecanoyl-sn-glycerol 3-phosphate | cytosol | 2.3.1.51 | - | -
isotetradecanoyl-glycerol-3-phosphate O-acyltransferase | Glycerol-3-phosphate + fa1coa -> CoA + 1-isotetradecanoyl-sn-glycerol 3-phosphate | cytosol | 2.3.1.15 | - | -
isotetradecanoyl-1-acylglycerol-3-phosphate O-acyltransferase | fa1coa + 1-isotetradecanoyl-sn-glycerol 3-phosphate -> CoA + 1,2-diisotetradecanoyl-sn-glycerol 3-phosphate | cytosol | 2.3.1.51 | - | -
isopentadecanoyl-glycerol-3-phosphate O-acyltransferase | Glycerol-3-phosphate + fa3coa -> CoA + 1-isopentadecanoyl-sn-glycerol 3-phosphate | cytosol | 2.3.1.15 | - | -
isopentadecanoyl-1-acylglycerol-3-phosphate O-acyltransferase | fa3coa + 1-isopentadecanoyl-sn-glycerol 3-phosphate -> CoA + 1,2-diisopentadecanoyl-sn-glycerol 3-phosphate | cytosol | 2.3.1.51 | - | -
anteisopentadecanoyl-glycerol-3-phosphate O-acyltransferase | Glycerol-3-phosphate + fa4coa -> CoA + 1-anteisopentadecanoyl-sn-glycerol 3-phosphate | cytosol | 2.3.1.15 | - | -
anteisopentadecanoyl-1-acylglycerol-3-phosphate O-acyltransferase | fa4coa + 1-anteisopentadecanoyl-sn-glycerol 3-phosphate -> CoA + 1,2-dianteisopentadecanoyl-sn-glycerol 3-phosphate | cytosol | 2.3.1.51 | - | -
isohexadecanoyl-glycerol-3-phosphate O-acyltransferase | Glycerol-3-phosphate + fa6coa -> CoA + 1-isohexadecanoyl-sn-glycerol 3-phosphate | cytosol | 2.3.1.15 | - | -
isohexadecanoyl-1-acylglycerol-3-phosphate O-acyltransferase | fa6coa + 1-isohexadecanoyl-sn-glycerol 3-phosphate -> CoA + 1,2-diisohexadecanoyl-sn-glycerol 3-phosphate | cytosol | 2.3.1.51 | - | -
Lysophospholipase L1 (2-acylglycerophosphotidate, n-C14:1) (periplasm) | H2O + 1-tetradec-7-enoyl-sn-glycerol 3-phosphate -> H+ + Glycerol-3-phosphate + tetradecenoate | cytosol | 3.1.1.5 | - | -
fatty-acid-CoA ligase (tetradecenoate transport via vectoral Co-A coupling) | ATP + CoA + H+ + tetradecenoate -> PPi + AMP + Tetradecenoyl-CoA | cytosol | 6.2.1.3 | - | -
1-tetradecanoyl-sn-glycerol 3-phosphate O-acyltransferase (n-C12:0) | Dodecanoyl-ACP + 1-dodecanoyl-sn-glycerol 3-phosphate -> ACP + 1,2-didodecanoyl-sn-glycerol 3-phosphate | cytosol | 2.3.1.51 | - | -
Lysophospholipase L1 (2-acylglycerophosphotidate, n-C12:0) (periplasm) | H2O + 1-dodecanoyl-sn-glycerol 3-phosphate -> H+ + Glycerol-3-phosphate + ddca | cytosol | 3.1.1.5 | - | -
fatty-acid-CoA ligase (dodecanoate transport via vectoral Co-A coupling) | ATP + CoA + H+ + ddca -> PPi + AMP + Lauroyl-CoA | cytosol | 6.2.1.3 | - | -
Glycerone phosphate phosphohydrolase (alkaline optimum) | H2O + Glycerone-phosphate -> Phosphate + H+ + Glycerone | cytosol | 3.1.3.1 | - | -
Dethiobiotin:sulfur sulfurtransferase | 2 S + Dethiobiotin -> BIOT + H2S | cytosol | 2.8.1.6 | - | -
Biotin:apo-[acetyl-CoA:carbondioxide ligase (ADP-forming)] ligase | ATP + H+ + BIOT + Apo-[acetyl-CoA carboxylase] -> PPi + AMP + Holo-[acetyl-CoA carboxylase] | cytosol | 6.3.4.15 | - | -
D-Galactose:NAD+ 1-oxidoreductase | NADH + Dulcose -> NAD + 3 H+ + Galactose | cytosol | 1.1.1.21 | - | -
D-Galactose:oxygen 6-oxidoreductase | O2 + Galactose -> H2O2 + D-galacto-Hexodialdose | cytosol | 1.1.3.9 | - | -
aldose-1-epimerase | beta D-Galactose <-> Galactose | cytosol | 5.1.3.3 | - | -
D-Galactose:NADP+ 1-oxidoreductase | NADPH + Dulcose -> NADP + 3 H+ + Galactose | cytosol | 1.1.1.21 | - | -
sn-Glycero-3-phospho-1-inositol glycerophosphohydrolase | H2O + sn-glycero-3-Phospho-1-inositol -> Glycerol-3-phosphate + L-Inositol | cytosol | 3.1.4.44, 3.1.4.46 | - | -
5-Methyltetrahyfrofolate:(acceptor) oxidoreductase | 5-10-Methylenetetrahydrofolate + FADH2 <-> FAD + 5-Methyltetrahydrofolate | cytosol | 1.5.1.20, 1.7.99.5 | - | -
Phenol sulfate sulfohydrolase | H2O + Arylsulfate -> Sulfate + H+ + Phenol | cytosol | 3.1.6.1 | - | -
Sulfate adenyltransferase | H2O + ATP + GTP + Sulfate -> Phosphate + PPi + GDP + APS | cytosol | 2.7.7.4 | - | -
S-(5-deoxy-D-ribos-5-yl)-L-homocysteine homocysteine-lyase | H2O + S-Ribosylhomocysteine -> D-Ribose + Homocysteine | cytosol | 4.4.1.21 | - | -
ATP:cellobiose 6-phosphotransferase | ATP + CELB -> ADP + cellobiose 6-phoshate | cytosol | 2.7.1.85 | - | -
alpha-D-Glucosiduronate glucuronohydrolase | H2O + alpha-D-Glucuronoside -> Alcohol + Glucuronate | cytosol | 3.2.1.139 | - | -
Bilirubin beta-diglucuronide glucuronosohydrolase | 2 H2O + 6 H+ + Bilirubin-bisglucuronoside + Donor <-> 2 Glucuronate + D-Urobilinogen + Oxidized donor | cytosol | 1.-.-.-, 3.2.1.31 | - | -
Lactose 6-phosphate galactohydrolase | H2O + Lactose-6-phosphate -> Phosphate + H+ + LACT | cytosol | 3.2.1.23 | - | -
Lactose galactohydrolase | H2O + LACT -> D-Glucose + Galactose | cytosol | 3.2.1.108, 3.2.1.23 | - | -
xylose isomerase | D-Glucose <-> D-Fructose | cytosol | 5.3.1.5 | - | -
ATP:D-fructose 6-phosphotransferase | ATP + D-Fructose -> ADP + D-fructose-6-phosphate | cytosol | 2.7.1.1, 2.7.1.4 | - | -
Amylomaltase (maltohexaose) | Maltose + Maltohexaose <-> D-Glucose + Maltoheptaose | cytosol | 2.4.1.25 | - | -
Glucokinase | ATP + D-Glucose -> ADP + beta-D-Glucose 6-phosphate | cytosol | 2.7.1.2 | - | -
beta-glucosidase (methyl-alpha-D-glucoside) | H2O + alpha-Methyl-D-glucoside <-> D-Glucose + Methanol | cytosol | 3.2.1.21 | - | -
beta-glucosidase | H2O + beta-Methylglucoside <-> D-Glucose + Methanol | cytosol | 3.2.1.21 | - | -
Protein-L-glutamate-O4-methyl-ester acylhydrolase | H2O + Protein glutamate methyl ester <-> H+ + Methanol + Protein glutamate | cytosol | 3.1.1.61 | - | -
S-Adenosyl-L-methionine:protein-L-glutamate O-methyltransferase | S-Adenosyl-L-methionine + Protein glutamate -> S-Adenosyl-homocysteine + Protein glutamate methyl ester | cytosol | 2.1.1.80 | - | -
butanoate:NAD+ delta2-oxidoreductase | NADH + H+ + 2-Butenoate -> NAD + Butyrate | cytosol | 1.3.1.31 | - | -
Dihydrolipoamide:NAD+ oxidoreductase | NAD + Dihydrolipoamide <-> NADH + H+ + Lipoamide | cytosol | 1.8.1.4 | - | -
Isomaltose 6-alpha-D-glucanohydrolase | H2O + Brachiose -> 2 D-Glucose | cytosol | 3.2.1.10 | - | -
N-Acyl-O-acetylneuraminate O-acetylesterase | H2O + N-Acetyl-O-acetylneuraminate -> Acetate + H+ + Neu5Ac | cytosol | 3.1.1.53 | - | -
3-Hydroxy-2-methylpropanoate:NAD+ oxidoreductase | NADH + H+ + 3-Oxo-2-methylpropanoate -> NAD + 3-Hydroxyisobutyrate | cytosol | 1.1.1.31, 1.1.1.35 | - | -
Pyrimidine-5'-nucleotide phosphoribo(deoxyribo)hydrolase | H2O + Pyrimidine 5'-nucleotide -> 3 H+ + ribose-5-phosphate + Pyrimidine | cytosol | 3.2.2.10 | - | -
Purine nucleoside:orthophosphate ribosyltransferase | Phosphate + H+ + Nebularine <-> Purine + Ribose 1-phosphate | cytosol | 2.4.2.1 | - | -
Shikimate:NADP+ 5-oxidoreductase | NADPH + H+ + 5-Dehydroshikimate -> NADP + Shikimate | cytosol | 1.1.1.25 | - | -
Allantoin amidohydrolase | H2O + Allantoin -> H+ + Allantoate | cytosol | 3.5.2.5 | - | -
NG,NG-Dimethyl-L-arginine dimethylamidohydrolase | H2O + NG,NG-Dimethyl-L-arginine -> Citrulline + (CH3)2NH | cytosol | 3.5.3.18 | - | -
Lactaldehyde:NAD+ 1-oxidoreductase | NADH + H+ + 2-Oxopropanal -> NAD + Lactaldehyde | cytosol | 1.1.1.21 | - | -
Propane-1,2-diol:NAD+ 1-oxidoreductase | NADPH + H+ + Lactaldehyde -> NADP + 1,2-Propanediol | cytosol | 1.1.1.21 | - | -
D-O-Phosphoserine phosphohydrolase | H2O + D-O-Phosphoserine -> Phosphate + H+ + D-Serine | cytosol | 3.1.3.3 | - | -
scytalone:NADP+ delta5-oxidoreductase | NADP + Scytalone -> NADPH + H+ + 1,3,6,8-Naphthalenetetrol | cytosol | 1.1.1.252 | - | -
2-Propyn-1-al:NAD+ oxidoreductase | H2O + NAD + 2-Propyn-1-al -> NADH + 2 H+ + Propynoate | cytosol | 1.2.1.3 | - | -
dTDPglucose 4-epimerase | dTDPglucose <-> dTDP-galactose | cytosol | 5.1.3.2 | - | -
2-Acetolactate methylmutase | 2-Oxo-3-hydroxyisovalerate -> ALCTT | cytosol | 5.4.99.3, 1.1.1.86 | - | -
3'-Ribonucleotide phosphohydrolase | H2O + 3'-Ribonucleotide -> Phosphate + H+ + Ribonucleoside | cytosol | 3.1.3.6 | - | -
Vermelone:NADP+ delta5-oxidoreductase | NADP + Vermelone -> NADPH + H+ + 1,3,8-Naphthalenertriol | cytosol | 1.1.1.252 | - | -
1-Palmitoylglycerol-3-phosphate:NADP+ oxidoreductase | NADPH + H+ + Palmitoylglycerone phosphate -> NADP + 1-Palmitoylglycerol 3-phosphate | cytosol | 1.1.1.101 | - | -
Nucleoside-2',3'-cyclic-phosphate 3'-nucleotidohydrolase | H2O + 2',3'-Cyclic nucleotide -> Nucleoside 3'-phosphate | cytosol | 3.1.4.16 | - | -
Galactosylglycerol galactohydrolase | H2O + Galactosylglycerol -> Glycerol + Galactose | cytosol | 3.2.1.23 | - | -
(S,S)-Butane-2,3-diol:NAD+ oxidoreductase | NAD + (S,S)-2,3-Butanediol <-> NADH + H+ + (S)-Acetoin | cytosol | 1.1.1.76 | - | -
Digalactosylceramide galactohydrolase | H2O + Digalactosylceramide -> Galactose + Cerebroside | cytosol | 3.2.1.22 | - | -
L-Glutaminyl-peptide gamma-gluramyltransferase (cyclizing) | H+ + L-Glutaminyl-peptide -> NH3 + 5-Oxoprolyl-peptide | cytosol | 2.3.2.5 | - | -
N-Acetylmuramoyl-Ala amidohydrolase | H2O + N-Acetylmuramoyl-Ala <-> L-Alanine + N-Acetyl-D-muramoate | cytosol | 3.5.1.28 | - | -
N-Acetylmuramoyl-Ala amidohydrolase | H2O + N-Acetylmuramoyl-Ala <-> L-Alanine + N-Acetylmuramate | cytosol | 3.5.1.28 | - | -
O-Succinylbenzoyl-CoA 1,4-dihydroxy-2-naphthoate-lyase | Succinylbenzoyl-CoA -> CoA + 1-4-Dihydroxy-2-naphthoate | cytosol | 4.1.3.36 | - | -
Trihexosylceramide N-acetylhexosaminohydrolase | H2O + Globoside -> N-Acetyl-D-chondrosamine + Trihexosylceramide | cytosol | 3.2.1.52 | - | -
3-Phospho-D-erythronate hydro-lyase | 3-Phospho-D-erythronate <-> H2O + Phosphoenol-4-deoxy-3-tetrulosonate | cytosol | 4.2.1.11 | - | -
(S)-4-Amino-5-oxopentanoate:NADP+ 5-oxidoreductase | NADP + Phosphate + L-Glutamate1-semialdehyde <-> NADPH + L-Glutamyl 1-phosphate | cytosol | 1.2.1.41 | - | -
1-(1-Alkenyl)-sn-glycero-3-phosphocholine acylhydrolase | H2O + 1-Alkenylglycerophosphocholine -> H+ + Glycerophosphocholine + Alkenate | cytosol | 3.1.1.5 | - | -
ATP:L-methione S-adenosyltransferase | H2O + ATP + Selenomethionine <-> Phosphate + PPi + Se-Adenosylselenomethionine | cytosol | 2.5.1.6 | - | -
dTDP-6-deoxy-L-mannose:NADP+ 4-oxidoreductase | NADPH + H+ + GDP-4-oxo-L-rhamnose -> NADP + GDP-L-rhamnose | cytosol | 1.1.1.133 | - | -
rxn03282 | NAD + 5beta-Cholestane-3alpha,7alpha,26-triol <-> NADH + H+ + 3alpha,7alpha-Dihydroxy-5beta-cholestan-26-al | cytosol | 1.1.1.1 | - | -
3alpha,7alpha-Dihydroxy-5beta-cholestan-26-al:NAD+ oxidoreductase | H2O + NAD + 3alpha,7alpha-Dihydroxy-5beta-cholestan-26-al -> NADH + 2 H+ + 3alpha,7alpha-Dihydroxy-5beta-cholestanate | cytosol | 1.2.1.3 | - | -
(1R,2S)-1-hydroxybutane-1,2,4-tricarboxylate:NAD+ oxidoreductase | NAD + Homoisocitrate <-> NADH + H+ + Oxaloglutarate | cytosol | 1.1.1.87, 1.1.1.155 | - | -
non-enzymatic reaction, mitochondrial | H+ + Oxaloglutarate -> CO2 + 2-Oxoadipate | cytosol | 1.1.1.87 | - | -
Bilirubin beta-diglucuronide glucuronosohydrolase | 2 H2O + 4 H+ + Bilirubin-bisglucuronoside -> 2 Glucuronate + D-Urobilinogen | cytosol | 3.2.1.31 | - | -
Undecaprenyl-diphospho-N-acetylmuramoyl-(N-acetylglucosamine)- | ATP + NH3 + Undecaprenyl-diphospho-N-acetylmuramoyl--N-acetylglucosamine-L-ala-D-glu-meso-2-6-diaminopimeloyl-D-ala-D-ala -> ADP + Phosphate + H+ + Undecaprenyl-diphospho-N-acetylmuramoyl-(N-acetylglucosamine)-L-alanyl-D-glutaminyl-meso-2,6-diaminopimeloyl-D-alanyl-D-alanine | cytosol | 6.3.1.2 | - | -
Gal-beta1->3GalNAc-beta1->4Gal-beta1->4Glc-beta1->1'Cer | H2O + GA1 -> Galactose + GA2 | cytosol | 3.2.1.23 | - | -
beta-D-Galactosyl-1,4-beta-D-glucosylceramide | H2O + GA2 -> N-Acetyl-D-chondrosamine + LacCer | cytosol | 3.2.1.52 | - | -
rxn03548 | trans-3-Chloro-2-propene-1-ol -> 2 H+ + 3-Chloroallyl aldehyde | cytosol | 1.1.1.1 | - | -
ADPglucose:sn-glycerol-3-phosphate 2-beta-D-glucosyltransferase | H2O + 3-Chloroallyl aldehyde -> 3 H+ + cis-3-Chloroacrylic acid | cytosol | 1.2.1.3 | - | -
rxn03549 | cis-3-Chloro-2-propene-1-ol -> 2 H+ + 3-Chloroallyl aldehyde | cytosol | 1.1.1.1 | - | -
L-serine:NADP+ 3-oxidoreductase | NADPH + H+ + 2-Aminomalonate semialdehyde -> NADP + L-Serine | cytosol | 1.1.1.276 | - | -
Phosphatidylserine syntase (Ecoli) | L-Serine + CDP-diacylglycerol -> CMP + phosphatidylserine (Ecoli) | cytosol | 2.7.8.8 | - | -
Phosphatidylserine decarboxylase (Ecoli) | H+ + phosphatidylserine (Ecoli) -> CO2 + Phosphatidylethanolamine (Ecoli) | cytosol | 4.1.1.65 | - | -
ferreirin:NADP+ oxidoreductase | NADPH + H+ + Dehydroferreirin <-> NADP + Ferreirin | cytosol | 1.3.1.45 | - | -
rxn04866 | NADPH + H+ + GDP-4-keto-6-L-deoxygalactose -> NADP + GDP-L-fucose | cytosol | 1.1.1.271 | - | -
GDP-L-fucose:beta-D-galactosyl-N-acetyl-D-glucosaminyl-R | GDP-L-fucose + 1,3-beta-D-Galactosyl-N-acetyl-D-glucosaminyl-R <-> GDP + 1,3-beta-D-Galactosyl-(alpha-1,4-L-fucosyl)-N-acetyl-D-glucosaminyl- R | cytosol | 2.4.1.65 | - | -
GDP-L-fucose:1,4-beta-D-galactosyl-N-acetyl-D-glucosaminyl-R | GDP-L-fucose + 1,4-beta-Galactosyl-N-acetyl-D-glucosaminyl-R <-> GDP + 1,4-beta-D-Galactosyl-(alpha-1,3-L-fucosyl)-N-acetyl-D-glucosaminyl- R | cytosol | 2.4.1.152 | - | -
GDP-L-fucose:beta-D-galactosyl-R 2-fucosyltransferase | GDP-L-fucose + beta-D-Galactosyl-R <-> GDP + alpha-L-Fucosyl-1,2-beta-D-galactosyl-R | cytosol | 2.4.1.69 | - | -
L-iditol:NAD+ 2-oxidoreductase | NADH + H+ + L-Sorbose -> NAD + L-Iditol | cytosol | 1.1.1.14 | - | -
CoA:NADP+ oxidoreductase | NADPH + H+ + CoA-disulfide -> NADP + 2 CoA | cytosol | 1.8.1.14 | - | -
di-trans,poly-cis-decaprenyl-diphosphate:isopentenyl-diphosphate | Isopentenyldiphosphate + all trans Decaprenyl diphosphate -> PPi + Bactoprenyl diphosphate | cytosol | 2.5.1.31 | - | -
murein polymerizing transglycosylase 2 (three linked units) | Undecaprenyl-diphospho-N-acetylmuramoyl--N-acetylglucosamine-L-ala-D-glu-meso-2-6-diaminopimeloyl-D-ala-D-ala + two linked disacharide pentapeptide murein units (uncrosslinked, middle of chain) <-> Bactoprenyl diphosphate + three linked disacharide pentapeptide murein units (uncrosslinked, middle of chain) | cytosol | - | - | -
murein crosslinking transpeptidase 1A:(A2pm->D-ala) (periplasm) | three linked disacharide pentapeptide murein units (uncrosslinked, middle of chain) <-> 2 D-Alanine + three disacharide linked murein units (pentapeptide crosslinked tetrapeptide (A2pm->D-ala) tetrapeptide corsslinked tetrapeptide (A2pm->D-ala)) (middle of chain) | cytosol | - | - | -
murein D,D-carboxypeptidase (murein5px4p) (periplasm) | H2O + two disacharide linked murein units, pentapeptide crosslinked tetrapeptide (A2pm->D-ala) (middle of chain) <-> D-Alanine + two disacharide linked murein units, tetrapeptide corsslinked tetrapeptide (A2pm->D-ala) (middle of chain) | cytosol | 3.4.16.4 | - | -
murein D,D-carboxypeptidase (murein5px4px4p) (periplasm) | H2O + three disacharide linked murein units (pentapeptide crosslinked tetrapeptide (A2pm->D-ala) tetrapeptide corsslinked tetrapeptide (A2pm->D-ala)) (middle of chain) <-> D-Alanine + three disacharide linked murein units (tetrapeptide crosslinked tetrapeptide (A2pm->D-ala) & tetrapeptide corsslinked tetrapeptide (A2pm->D-ala)) (middle of chain) | cytosol | 3.4.16.4 | - | -
murein D,D-carboxypeptidase (murein5p5p) (periplasm) | H2O + two linked disacharide pentapeptide murein units (uncrosslinked, middle of chain) <-> D-Alanine + two linked disacharide pentapeptide and tetrapeptide murein units (uncrosslinked, middle of chain) | cytosol | 3.4.16.4 | - | -
murein D,D-carboxypeptidase (murein5p4p) (periplasm) | H2O + two linked disacharide pentapeptide and tetrapeptide murein units (uncrosslinked, middle of chain) <-> D-Alanine + two linked disacharide tetrapeptide murein units (uncrosslinked, middle of chain) | cytosol | 3.4.16.4 | - | -
murein D,D-carboxypeptidase (murein5p3p) (periplasm) | H2O + two linked disacharide pentapeptide and tripeptide murein units (uncrosslinked, middle of chain) <-> D-Alanine + two linked disacharide tetrapeptide and tripeptide murein units (uncrosslinked, middle of chain) | cytosol | 3.4.16.4 | - | -
murein L,D-carboxypeptidase (murein4p4p) (periplasm) | H2O + two linked disacharide tetrapeptide murein units (uncrosslinked, middle of chain) <-> D-Alanine + two linked disacharide tetrapeptide and tripeptide murein units (uncrosslinked, middle of chain) | cytosol | 3.4.17.13 | - | -
murein L,D-carboxypeptidase (murein4p3p) (periplasm) | H2O + two linked disacharide tetrapeptide and tripeptide murein units (uncrosslinked, middle of chain) <-> D-Alanine + two linked disacharide tripeptide murein units (uncrosslinked, middle of chain) | cytosol | 3.4.17.13 | - | -
murein D,D-endopeptidase (murein5px4p) (periplasm) | H2O + two disacharide linked murein units, pentapeptide crosslinked tetrapeptide (A2pm->D-ala) (middle of chain) <-> two linked disacharide pentapeptide and tetrapeptide murein units (uncrosslinked, middle of chain) | cytosol | - | - | -
5'-ribonucleotide phosphohydrolase | H2O + 5'-Ribonucleotide -> Phosphate + H+ + Ribonucleoside | cytosol | 3.1.3.5 | - | -
KAS1 | 10 NADPH + 14 H+ + 5 Malonyl-CoA + Isobutyryl-CoA -> 4 H2O + 10 NADP + 6 CoA + 5 CO2 + fa1 | cytosol | 2.3.1.41 | - | -
FACOAL140(ISO) | ATP + CoA + H+ + fa1 -> PPi + AMP + fa1coa | cytosol | 6.2.1.3 | - | -
fatty-acid--CoA ligase (Iso-C14:0) | ATP + CoA + H+ + fa1 -> PPi + AMP + Iso-C14:0 CoA | cytosol | 6.2.1.3 | - | -
KAS11 | 12 NADPH + 17 H+ + 6 Malonyl-CoA + Isovaleryl-CoA -> 5 H2O + 12 NADP + 7 CoA + 6 CO2 + fa11 | cytosol | 2.3.1.41 | - | -
FACOAL170(ISO) | ATP + CoA + H+ + fa11 -> PPi + AMP + fa11coa | cytosol | 6.2.1.3 | - | -
fatty-acid--CoA ligase (Iso-C17:0) | ATP + CoA + H+ + fa11 -> PPi + AMP + Iso-C17:0 CoA | cytosol | 6.2.1.3 | - | -
KAS12 | 12 NADPH + 17 H+ + 6 Malonyl-CoA + 2-Methylbutyryl-CoA -> 5 H2O + 12 NADP + 7 CoA + 6 CO2 + fa12 | cytosol | 2.3.1.41 | - | -
FACOAL170(anteiso) | ATP + CoA + H+ + fa12 -> PPi + AMP + fa12coa | cytosol | 6.2.1.3 | - | -
fatty-acid--CoA ligase (anteiso-C17:0) | ATP + CoA + H+ + fa12 -> PPi + AMP + Anteiso-C17:0 CoA | cytosol | 6.2.1.3 | - | -
KAS3 | 10 NADPH + 14 H+ + 5 Malonyl-CoA + Isovaleryl-CoA -> 4 H2O + 10 NADP + 6 CoA + 5 CO2 + fa3 | cytosol | 2.3.1.41 | - | -
FACOAL150(ISO) | ATP + CoA + H+ + fa3 -> PPi + AMP + fa3coa | cytosol | 6.2.1.3 | - | -
fatty-acid--CoA ligase (Iso-C15:0) | ATP + CoA + H+ + fa3 -> PPi + AMP + Iso-C15:0 CoA | cytosol | 6.2.1.3 | - | -
KAS4 | 10 NADPH + 14 H+ + 5 Malonyl-CoA + 2-Methylbutyryl-CoA -> 4 H2O + 10 NADP + 6 CoA + 5 CO2 + fa4 | cytosol | 2.3.1.41 | - | -
FACOAL150(anteiso) | ATP + CoA + H+ + fa4 -> PPi + AMP + fa4coa | cytosol | 6.2.1.3 | - | -
fatty-acid--CoA ligase (anteiso-C15:0) | ATP + CoA + H+ + fa4 -> PPi + AMP + Anteiso-C15:0 CoA | cytosol | 6.2.1.3 | - | -
KAS6 | 12 NADPH + 17 H+ + 6 Malonyl-CoA + Isobutyryl-CoA -> 5 H2O + 12 NADP + 7 CoA + 6 CO2 + fa6 | cytosol | 2.3.1.41 | - | -
FACOAL160(ISO) | ATP + CoA + H+ + fa6 -> PPi + AMP + fa6coa | cytosol | 6.2.1.3 | - | -
fatty-acid--CoA ligase (Iso-C16:0) | ATP + CoA + H+ + fa6 -> PPi + AMP + Iso-C16:0 CoA | cytosol | 6.2.1.3 | - | -
Chloride:hydrogen-peroxide oxidoreductase | H2O2 + 2 Cl- + 2 RH <-> 2 H2O + 2 RCl | cytosol | 1.11.1.10 | - | -
chloride:hydrogen-peroxide oxidoreductase | H2O2 + Cl- + RH <-> 2 H2O + RCl | cytosol | 1.11.1.10 | - | -
Dinucleotide nucleotidohydrolase | H2O + Dinucleotide -> 2 Mononucleotide | cytosol | 3.6.1.9 | - | -
Aldehyde:NAD+ oxidoreductase | H2O + NAD + RCHO -> NADH + Carboxylic acid + 2 H+ | cytosol | 1.2.1.3 | - | -
3-Acylpyruvate acylhydrolase | H2O + 3-Acylpyruvate -> Pyruvate + Carboxylic acid + H+ | cytosol | 3.7.1.5 | - | -
Secondary_alcohol:NAD+ oxidoreductase | NADH + H+ + Ketone -> NAD + Secondary alcohol | cytosol | 1.1.1.1 | - | -
primary_alcohol:NADP+ oxidoreductase | NADPH + H+ + RCHO -> NADP + 1-Alcohol | cytosol | 1.1.1.2, 1.1.1.71 | - | -
1-Haloalkane halidohydrolase | H2O + 1-Haloalkane <-> H+ + 1-Alcohol + Halide | cytosol | 3.8.1.5 | - | -
Orthophosphoric-monoester phosphohydrolase (alkaline optimum) | H2O + Phosphate monoester -> Phosphate + Alcohol + H+ | cytosol | 3.1.3.1, 3.1.3.2 | - | -
Dethiobiotin:sulfur sulfurtransferase | 2 S-Adenosyl-L-methionine + S + Dethiobiotin -> 2 L-Methionine + BIOT + 2 5'-Deoxyadenosine | cytosol | 2.8.1.6 | - | -
Formate acetyltransferase-glycine | S-Adenosyl-L-methionine + Dihydroflavodoxin + [Formate C-acetyltransferase]-glycine <-> L-Methionine + 5'-Deoxyadenosine + Flavodoxin semiquinone + [Formate C-acetyltransferase]-glycin-2-yl radical | cytosol | 1.97.1.4 | - | -
Aminotransferase | L-Methionine + 3MOP <-> L-Isoleucine + 4-methylthio 2-oxobutyrate | cytosol | - | - | -
L-Histidinal:NAD+ oxidoreductase | 2 NADH + H+ + L-Histidine -> H2O + 2 NAD + L-Histidinal | cytosol | 1.1.1.23 | - | -
2-Lysophosphatidylcholine acylhydrolase | 2 H2O + Lecithin -> 2 Carboxylic acid + 2 H+ + Glycerophosphocholine | cytosol | 3.1.1.5 | - | -
(S)-2-Hydroxy-acid:oxygen 2-oxidoreductase | O2 + (S)-2-Hydroxyacid -> H2O2 + 2-Oxo acid | cytosol | 1.1.3.15 | - | -
rxn05778 | NADH + NH3 + 2-Oxo acid -> H2O + NAD + alpha-Amino acid | cytosol | 1.4.1.1, 1.4.1.2, 1.4.1.3, 1.4.1.4, 1.4.1.5, 1.4.1.7, 1.4.1.8, 1.4.1.9, 1.4.1.10, 1.4.1.12, 1.4.1.15, 1.4.1.19, 1.4.1.20 | - | -
rxn05779 | NADPH + NH3 + 2-Oxo acid -> H2O + NADP + alpha-Amino acid | cytosol | 1.4.1.1, 1.4.1.2, 1.4.1.3, 1.4.1.4, 1.4.1.5, 1.4.1.7, 1.4.1.8, 1.4.1.9, 1.4.1.10, 1.4.1.12, 1.4.1.15, 1.4.1.19, 1.4.1.20 | - | -
triacylglycerol acylhydrolase | H2O + Triglyceride -> Carboxylic acid + H+ + 1,2-Diacyl-sn-glycerol | cytosol | 3.1.1.3, 3.1.1.34, 3.1.1.79 | - | -
1,2-Diacyl-sn-glycerol acylhydrolase | H2O + 1,2-Diacyl-sn-glycerol -> Carboxylic acid + H+ + 2-Glyceride | cytosol | 3.1.1.3 | - | -
1-Phosphatidyl-D-myo-inositol inositolphosphohydrolase | 1-Phosphatidyl-myo-inositol <-> D-myo-Inositol 1,2-cyclic phosphate + 1,2-Diacyl-sn-glycerol | cytosol | 4.6.1.13 | - | -
acyl-[acyl-carrier-protein]:NAD+ oxidoreductase | NADH + H+ + trans-2,3-Dehydroacyl-[acyl-carrier protein] -> NAD + Acyl-[acyl-carrier protein] | cytosol | 1.3.1.9 | - | -
Acyl-[acyl-carrier protein]:NADP+ oxidoreductase (A-specific) | NADPH + H+ + trans-2,3-Dehydroacyl-[acyl-carrier protein] -> NADP + Acyl-[acyl-carrier protein] | cytosol | 1.3.1.10, 1.3.1.39 | - | -
NADH:ubiquinone oxidoreductase | NADH + H+ + Q -> NAD + QH2 | cytosol | 1.6.5.3 | - | -
Polynucleotide 3'-phosphohydrolase | H2O + 3'-Phosphopolynucleotide -> Phosphate + H+ + Polynucleotide | cytosol | 3.1.3.32 | - | -
ATP:protein-L-histidine N(pi)-phosphotransferase | ADP + H+ + Protein N-pros-phosphohistidine -> ATP + Protein histidine | cytosol | 2.7.13.1 | - | -
UDP-N-acetyl-D-glucosamine:phosphatidylinositol | UDP-N-acetylglucosamine + 1-Phosphatidyl-myo-inositol <-> UDP + N-Acetyl-D-glucosaminylphosphatidylinositol | cytosol | 2.4.1.198 | - | -
N-Acyl-D-glucosamine 6-phosphate 2-epimerase | N-Acyl-D-mannosamine 6-phosphate <-> N-Acyl-D-glucosamine 6-phosphate | cytosol | 5.1.3.9 | - | -
rxn06285 | S-Adenosyl-L-methionine + DNA adenine -> S-Adenosyl-homocysteine + H+ + DNA 6-methylaminopurine | cytosol | 2.1.1.72 | - | -
tRNA-uridine uracilmutase | tRNA uridine -> tRNA pseudouridine | cytosol | 5.4.99.12 | - | -
alpha-L-fucoside fucohydrolase | H2O + alpha-L-Fucoside -> Alcohol + L-Fucose | cytosol | 3.2.1.51 | - | -
(3R)-3-Hydroxyacyl-CoA hydro-lyase | (R)-3-Hydroxyacyl-CoA <-> H2O + cis-2,3-Dehydroacyl-CoA | cytosol | 4.2.1.17 | - | -
ATP:[L-glutamate:ammonia ligase (ADP-forming)] adenylyltransferase | ATP + [L-Glutamate:ammonia ligase (ADP-forming)] -> PPi + Adenylyl-[L-glutamate:ammonia ligase (ADP-forming)] | cytosol | 2.7.7.42 | - | -
5,10-Methylenetetrahydrofolate:tRNA-UpsiC | 5-10-Methylenetetrahydrofolate + FADH2 + tRNA UpsiC -> FAD + Tetrahydrofolate + tRNA TpsiC | cytosol | 2.1.1.74 | - | -
tRNA-guanine:queuine tRNA-ribosyltransferase | Base Q + tRNA guanine -> H+ + Guanine + tRNA queuine | cytosol | 2.4.2.29 | - | -
Monoamide of a dicarboxylic acid amidohydrolase | H2O + Monoamide of a dicarboxylic acid -> NH3 + Dicarboxylate | cytosol | 3.5.1.3 | - | -
ATP:5'-dephosphopolynucleotide 5'-phosphotransferase | ATP + 5'-Dephospho-DNA -> ADP + 5'-Phospho-DNA | cytosol | 2.7.1.78 | - | -
NADH:protein-disulfide oxidoreductase | NAD + Protein dithiol -> NADH + H+ + Protein disulfide | cytosol | 1.8.1.8 | - | -
NADPH:protein-disulfide oxidoreductase | NADP + Protein dithiol <-> NADPH + H+ + Protein disulfide | cytosol | 1.8.1.8 | - | -
UDPglucose:poly(glycerol-phosphate) alpha-D-glucosyltransferase | UDP-glucose + (Glycerophosphate)n <-> UDP + alpha-D-Glucosylpoly(glycerol phosphate) | cytosol | 2.4.1.52 | - | -
S-(2-Hydroxyacyl)glutathione hydrolase | H2O + S-(2-Hydroxyacyl)glutathione -> GSH + 2-Hydroxy carboxylate | cytosol | 3.1.2.6 | - | -
Aminoacyl-tRNA aminoacylhydrolase | H2O + N-Substituted aminoacyl-tRNA -> H+ + tRNA + N-Substituted amino acid | cytosol | 3.1.1.29 | - | -
biotin-carboxyl-carrier-protein:carbon-dioxide ligase (ADP-forming) | ATP + H2CO3 + Holo-[carboxylase] <-> ADP + Phosphate + H+ + Carboxybiotin-carboxyl-carrier protein | cytosol | 6.3.4.14 | - | -
Digalactosyl-diacylglycerol galactohydrolase | H2O + DGDG -> Galactose + MGDG | cytosol | 3.2.1.22 | - | -
Phosphatidylcholine:retinol-(cellular-retinol-binding-protein) | Lecithin + Retinol-(cellular-retinol-binding-protein) <-> 3-Lysolecithin + Retinyl-ester-(cellular-retinol-binding-protein) | cytosol | 2.3.1.135 | - | -
2-Acyl-sn-glycero-3-phosphocholine acylhydrolase | H2O + 3-Lysolecithin -> Carboxylic acid + H+ + Glycerophosphocholine | cytosol | 3.1.1.5 | - | -
D-Galactosyl-N-acetyl-D-galactosaminyl-(N-acetylneuraminyl)-D- | H2O + GM1 -> Galactose + GM2 | cytosol | 3.2.1.23 | - | -
Cyanoglycoside glucohydrolase | H2O + Cyanoglycoside -> D-Glucose + Cyanohydrin | cytosol | 3.2.1.21 | - | -
UDP-glucose:1,2-diacyl-3-O-(alpha-D-glucopyranosyl)-sn-glycerol | UDP-glucose + 1,2-Diacyl-3-O-(alpha-D-glucopyranosyl)-sn-glycerol <-> UDP + Glcalpha1->2Glcalpha1->3acyl2Gro | cytosol | 2.4.1.208 | - | -
rxn06889 | cis-3-Chloro-2-propene-1-ol -> 2 H+ + cis-3-Chloroallyl aldehyde | cytosol | 1.1.1.1 | - | -
Formyl-L-methionyl peptide amidohydrolase | H2O + Formyl-L-methionyl peptide <-> Formate + H+ + Methionyl peptide | cytosol | 3.5.1.88 | - | -
rubredoxin:superoxide oxidoreductase | 2 H+ + O2- + Reduced rubredoxin <-> H2O2 + Oxidized rubredoxin | cytosol | 1.15.1.2 | - | -
rxn07056 | H2O + Amide -> NH3 + Carboxylic acid | cytosol | 3.5.1.1, 3.5.1.2, 3.5.1.3, 3.5.1.4, 3.5.1.5, 3.5.1.6, 3.5.1.12, 3.5.1.19, 3.5.1.20, 3.5.1.29, 3.5.1.30, 3.5.1.35, 3.5.1.38, 3.5.1.42, 3.5.1.43, 3.5.1.44 | - | -
rxn07059 | NH3 + Amide -> H2O + H+ + Amidines | cytosol | 3.5.3.5, 3.5.3.6, 3.5.3.9, 3.5.3.12, 3.5.3.13 | - | -
NADH:quinone oxidoreductase | NADH + H+ + Chinone -> NAD + Quinol | cytosol | 1.6.5.2 | - | -
3-oxoacyl-[acyl-carrier-protein] reductase (n-C4:0) | NADPH + H+ + Acetoacetyl-ACP -> NADP + (R)-3-Hydroxyacyl-[acyl-carrier protein] | cytosol | 1.1.1.100 | - | -
3-oxoacyl-[acyl-carrier-protein] synthase (n-C12:1) | H+ + Malonyl-acyl-carrierprotein- + cis-dec-3-enoyl-[acyl-carrier protein] -> CO2 + ACP + 3-oxo-cis-dodec-5-enoyl-[acyl-carrier protein] | cytosol | 2.3.1.41 | - | -
3-oxoacyl-[acyl-carrier-protein] reductase (n-C12:1) | NADPH + H+ + 3-oxo-cis-dodec-5-enoyl-[acyl-carrier protein] -> NADP + (R)-3-hydroxy-cis-dodec-5-enoyl-[acyl-carrier protein] | cytosol | 1.1.1.100 | - | -
3-oxoacyl-[acyl-carrier-protein] synthase (n-C18:0) | H+ + Malonyl-acyl-carrierprotein- + Palmitoyl-ACP -> CO2 + ACP + 3-Oxooctadecanoyl-[acyl-carrier protein] | cytosol | 2.3.1.41 | - | -
3-oxoacyl-[acyl-carrier-protein] reductase (n-C18:0) | NADPH + H+ + 3-Oxooctadecanoyl-[acyl-carrier protein] -> NADP + R-3-Hydroxyoctadecanoyl-acyl-carrierprotein- | cytosol | 1.1.1.100 | - | -
4-amino-2-methyl-5-phosphomethylpyrimidine synthetase | H2O + NAD + AIR -> NADH + 2 Formate + 4 H+ + 4-Amino-5-phosphomethyl-2-methylpyrimidine | cytosol | - | - | -
Biotin synthase | S-Adenosyl-L-methionine + S + Dethiobiotin -> L-Methionine + H+ + BIOT + 5'-Deoxyadenosine | cytosol | 2.8.1.6 | - | -